Sphingolipid metabolism in Gardnerella vaginalis JCP7275
Subsystem of 1261057.4 (emmamglass/Gardnerella_Pangenome), a genome-scale metabolic model of Gardnerella vaginalis JCP7275. It holds 4 reactions and 6 genes.
The model file names no subsystems; reactions are grouped by the subsystem or pathway that their identifiers have in BiGG, VMH, KEGG or MetaCyc, so a group may be only a fragment of its pathway.
Identifiers like vir:X953_15095 are KEGG genes, often of other species, which seem to stand in for this genome's matching genes.

1. Sulfatide sulfohydrolase, EC 3.1.6.1, 3.1.6.8
   Sulfatide + H2O <-> Sulfate + H+ + Cerebroside  (cytosol)
   Genes: vir:X953_15095

2. Acylneuraminyl hydrolase, EC 3.2.1.18
   Cerebroside + 5-acetamido-3,5-dideoxy-D-glycero-beta-D-galacto-non-2-ulopyranosonate <-> GM4 + H2O  (cytosol)
   Genes: erm:EYR00_12930 or gvg:HMPREF0421_20186

3. Digalactosylceramide galactohydrolase, EC 3.2.1.22
   Digalactosylceramide + H2O <-> beta D-Galactose + Cerebroside  (cytosol)
   Genes: bcor:BCOR_0138

4. R06099, EC 3.2.1.23
   LacCer + H2O <-> alpha-D-Galactose + Glucocerebroside  (cytosol)
   Genes: gvg:HMPREF0421_20100 or alus:STSP2_02529

Genes: erm:EYR00_12930, gvg:HMPREF0421_20186, vir:X953_15095, gvg:HMPREF0421_20100, alus:STSP2_02529, bcor:BCOR_0138